Gut microbiome atlas model msp_1457: Primary bile acid biosynthesis
Organism: Fenollaria massiliensis (metagenomic species pangenome msp_1457)
5 reactions.
The model file names no subsystems; reactions are grouped by the subsystem or pathway that their identifiers have in BiGG, VMH, KEGG or MetaCyc, so a group may be only a fragment of its pathway.

1. Taurocholate amidohydrolase (rxn02015), EC 3.5.1.24
   H2O + Taurocholate <-> Taurine + Cholate  (cytosol)

2. chenodeoxycholoyltaurine amidohydrolase (rxn02796), EC 3.5.1.24, 3.5.1.74
   H2O + Taurochenodeoxycholate <-> Taurine + Chenodiol  (cytosol)

3. Glycochenodeoxycholate amidohydrolase (rxn02795), EC 3.5.1.24
   H2O + Glycochenodeoxycholate <-> Glycine + Chenodiol  (cytosol)

4. Glycocholate amidohydrolase (rxn04068), EC 3.5.1.24
   H2O + Glycocholate <-> Glycine + Cholate  (cytosol)

5. 3alpha,7alpha-dihydroxy-5beta-cholestanate,NADPH:oxygenoxidoreductase (26-hydroxylating) (rxn13953), EC 1.14.13.15
   NADPH + O2 + H+ + 3alpha,7alpha-Dihydroxy-5beta-cholestan-26-al <-> H2O + NADP + 3alpha,7alpha-Dihydroxy-5beta-cholestanate  (cytosol)